One subsystem of output_orthofinder_from_ec042 (PaulineGHG/aucomana), a genome-scale metabolic model of an organism or community that the file does not name: 4 reactions and 4 genes.

- H+ + ATP + α-D-glucopyranose 1-phosphate => ADP-α-D-glucose + diphosphate in the cytosol. glucose-1-phosphate adenylyltransferase, encoded by ECIAI1_3576.
- ADP-α-D-glucose + a (1→4)-α-D-glucan <=> ADP + a (1→4)-α-D-glucan in the cytosol. glycogen synthase, encoded by ECIAI1_3575.
- a (1→4)-α-D-glucan => a glycogen in the cytosol. 1,4-alpha-glucan branching enzyme, encoded by ECIAI1_3578.
- α-D-glucopyranose 1-phosphate <=> D-glucopyranose 6-phosphate in the cytosol. phosphoglucomutase, encoded by ECIAI1_0667.

Genes: ECIAI1_3576, ECIAI1_3578, ECIAI1_3575, ECIAI1_0667

Subsystem: glycogen biosynthesis I (from ADP-D-Glucose)